Glutamate metabolism in Achromobacter xylosoxidans
Subsystem of Achromobacter xylosoxidans GCA_001276315.1 (cristalzucsd/Achromobacter_xylosoxidans), a genome-scale metabolic model of Achromobacter xylosoxidans. It holds 6 reactions and 12 genes.
The model file names no subsystems; reactions are grouped by the subsystem or pathway that their identifiers have in BiGG, VMH, KEGG or MetaCyc, so a group may be only a fragment of its pathway.

1. Glutaminase, EC 6.3.5.2, 4.3.3.6, 6.3.5.5, 1.4.7.1, 6.3.5.4, 3.5.1.2, 6.3.4.2, 1.4.1.13, 3.5.1.38
   H2O + L-Glutamine => Ammonium + L-Glutamate  (periplasm)
   Genes: (G_KOQ54937__46__1 [KOQ54937.1] and G_KOQ54936__46__1 [KOQ54936.1]) or G_KOQ59896__46__1 [KOQ59896.1] or G_KOQ55961__46__1 [KOQ55961.1] or G_KOQ56928__46__1 [KOQ56928.1] or G_KOQ56976__46__1 [KOQ56976.1] or G_KOQ56977__46__1 [KOQ56977.1] or G_KOQ54744__46__1 [KOQ54744.1]

2. Glutaminase, EC 6.3.5.2, 4.3.3.6, 6.3.5.5, 1.4.7.1, 6.3.5.4, 3.5.1.2, 6.3.4.2, 1.4.1.13, 3.5.1.38
   L-Glutamine + H2O => Ammonium + L-Glutamate  (cytoplasm)
   Genes: (G_KOQ54937__46__1 [KOQ54937.1] and G_KOQ54936__46__1 [KOQ54936.1]) or G_KOQ59896__46__1 [KOQ59896.1] or G_KOQ55961__46__1 [KOQ55961.1] or G_KOQ56928__46__1 [KOQ56928.1] or G_KOQ56976__46__1 [KOQ56976.1] or G_KOQ56977__46__1 [KOQ56977.1] or G_KOQ54744__46__1 [KOQ54744.1]

3. Glutamate Decarboxylase, EC 4.1.1.15
   H+ + L-Glutamate => 4-Aminobutanoate + CO2  (cytoplasm)
   Genes: G_KOQ58024__46__1 [KOQ58024.1]

4. Glutamate dehydrogenase (NADP), EC 1.4.1.13, 1.4.1.3, 1.4.1.4
   NADP+ + L-Glutamate + H2O <=> 2-Oxoglutarate + H+ + Ammonium + NADPH  (cytoplasm)
   Genes: G_KOQ59443__46__1 [KOQ59443.1] or G_KOQ59232__46__1 [KOQ59232.1] or (G_KOQ54937__46__1 [KOQ54937.1] and G_KOQ54936__46__1 [KOQ54936.1])

5. Glutamate synthase (NADPH), EC 1.4.1.13
   2-Oxoglutarate + H+ + L-Glutamine + NADPH => NADP+ + 2 L-Glutamate  (cytoplasm)
   Genes: G_KOQ54937__46__1 [KOQ54937.1] and G_KOQ54936__46__1 [KOQ54936.1]

6. Glutamine synthetase, EC 6.3.1.2
   Ammonium + ATP + L-Glutamate => H+ + ADP + Phosphate + L-Glutamine  (cytoplasm)
   Genes: G_KOQ59570__46__1 [KOQ59570.1]